ModelinRefCondition_db4p (SystemsBioinformatics/cbmpy): Fructose and mannose metabolism
Organism: an organism or community that the file does not name
3 reactions.
The model file names no subsystems; reactions are grouped by the subsystem or pathway that their identifiers have in BiGG, VMH, KEGG or MetaCyc, so a group may be only a fragment of its pathway.

reaction | equation | compartment | EC | gene rule | PMID
GFUCS: GDP-L-fucose synthase | H+ + NADPH + GDP-4-dehydro-6-deoxy-D-mannose → NADP+ + GDP-L-fucose | cytosol | 1.1.1.271 | - | -
FBA2: D-Fructose 1-phosphate D-glyceraldehyde-3-phosphate-lyase | D-Fructose 1-phosphate ⇌ D-Glyceraldehyde + Dihydroxyacetone phosphate | cytosol | 4.1.2.13 | - | -
MAN1PT: mannose-1-phosphate guanylyltransferase | H+ + GTP + D-Mannose 1-phosphate → Diphosphate + GDP-D-mannose | cytosol | 2.7.7.13 | - | -